One subsystem of Path2Models BMID000000142609, a genome-scale metabolic model of Staphylococcus aureus subsp. aureus 71193: 7 reactions and 6 genes.
The model assigns no subsystems; reactions are grouped by the KEGG pathway of their KEGG reaction, so a group may be only a fragment of its pathway. Arrows are two-way because the pipeline did not curate directions.

- 2 H(+) + 3 H2O + 3 NADP(+) + hydrogen selenide <-> 5 H(+) + selenous acid + 3 NADPH in the intracellular. Hydrogen selenide:NADP+ oxidoreductase (EC 1.8.1.2, 1.8.1.9), encoded by ST398NM01_0840 or ST398NM01_2426.
- diphosphate(3-) + AMP + Sem-tRNA(Met) <-> L-selenomethionine + ATP + tRNA(Met) in the intracellular. Selenomethionine:tRNAMet ligase (AMP-forming) (EC 6.1.1.10), encoded by ST398NM01_0556.
- 5 H(+) + L-selenomethionine + tetrahydropteroyltri-L-glutamate(4-) <-> 5 H(+) + selenohomocysteine + 5-methyltetrahydropteroyltri-L-glutamate(4-) in the intracellular. 5-methyltetrahydropteroyltri-L-glutamate:L-selenohomocysteine Se-methyltransferase (EC 2.1.1.13, 2.1.1.14), encoded by ST398NM01_0436.
- 2 H(+) + NH4(+) + pyruvate + selenohomocysteine <-> 2 H(+) + L-selenocystathionine + H2O in the intracellular. Selenocystathionine L-homocysteine-lyase (deaminating) (EC 4.4.1.8), encoded by ST398NM01_0438.
- H(+) + L-alanine zwitterion + an oxidized electron acceptor + hydrogen selenide <-> AH2 + L-selenocysteine zwitterion in the intracellular. L-selenocysteine selenide-lyase (L-alanine-forming) (EC 4.4.1.16), encoded by ST398NM01_0899.
- H2O + Se-methyl-L-selenocysteine zwitterion <-> NH4(+) + pyruvate + methylselenol in the intracellular. Se-methyl-L-selenocysteine methaneselenol-lyase (deaminating; pyruvate-forming) (EC 4.4.1.16), encoded by ST398NM01_0899.
- 2 H2O + 2 NADP(+) + methylselenol <-> 2 H(+) + Methylselenic acid + 2 NADPH in the intracellular. methaneselenol:NADP+ oxidoreductase (EC 1.8.1.9), encoded by ST398NM01_0840 or ST398NM01_2426.

Genes: ST398NM01_0840, ST398NM01_2426, ST398NM01_0556, ST398NM01_0899, ST398NM01_0438, ST398NM01_0436

Subsystem: Selenocompound metabolism